One subsystem of EMBL GEMs Bacillus fordii DSM 16014 CIP 108821, a genome-scale metabolic model of Bacillus fordii DSM 16014 CIP 108821: 3 reactions and 3 genes.
The model file names no subsystems; reactions are grouped by the subsystem or pathway that their identifiers have in BiGG, VMH, KEGG or MetaCyc, so a group may be only a fragment of its pathway.

1. Glycerate kinase, EC 2.7.1.31
   ATP + (R)-Glycerate => 3-Phospho-D-glycerate + ADP + H+  (cytosol)
   Genes: WP_018706416.1 or WP_018708242.1

2. Glycolate dehydrogenase (NAD), EC 1.1.1.79
   Glyoxylate + H+ + NADH => Glycolate + NAD+  (cytosol)
   Genes: WP_018706101.1

3. Glycolate dehydrogenase (NADP), EC 1.1.1.79
   Glyoxylate + H+ + NADPH => Glycolate + NADP+  (cytosol)
   Genes: WP_018706101.1

Subsystem: Glyoxylate Metabolism